Lactobacillus rhamnosus strain R19-3 (Tjmoutinho/Lactobacillus): Glycerolipid metabolism
Organism: Lacticaseibacillus rhamnosus
3 reactions and 6 genes.
The model file names no subsystems; reactions are grouped by the subsystem or pathway that their identifiers have in BiGG, VMH, KEGG or MetaCyc, so a group may be only a fragment of its pathway.

1. glycerol:NAD+ 2-oxidoreductase, EC 1.1.1.6
   NAD + Glycerol ⇌ NADH + H+ + Glycerone  (cytosol)
   Genes: 47715_._137_._peg_._2747 or 47715_._137_._peg_._2747

2. ATP:glycerol 3-phosphotransferase, EC 2.7.1.30
   ATP + Glycerol ⇌ ADP + H+ + Glycerol-3-phosphate  (cytosol)
   Genes: 47715_._137_._peg_._1918 or 47715_._137_._peg_._485 or 47715_._137_._peg_._727

3. Glycerol:NAD+ oxidoreductase, EC 1.1.1.-, 1.1.1.1, 1.1.1.21
   NAD + Glycerol ⇌ NADH + H+ + D-Glyceraldehyde  (cytosol)
   Genes: 47715_._137_._peg_._1291 or 47715_._137_._peg_._508